# Inositol phosphate metabolism - Pedobacter sp. WC2423
KEGG pathway pedo00562
Organism: Pedobacter sp. WC2423 (Prokaryotes > Bacteria > Bacteroidota > Pedobacter)
Projected from a reference pathway through KEGG orthologs, so not all of it need apply to this organism.
Only part of this genome's gene assignments is listed here.
Class: Metabolism > Carbohydrate metabolism

Reactions
* 1-Phosphatidyl-D-myo-inositol => Inositol 1-phosphate. 1-Phosphatidyl-D-myo-inositol + H2O <=> Inositol 1-phosphate + 1,2-Diacyl-sn-glycerol (R03332, EC 3.1.4.3). Catalysed by phospholipase C: AB3G38_14085.
* Glycerone phosphate => D-Glyceraldehyde 3-phosphate. D-Glyceraldehyde 3-phosphate <=> Glycerone phosphate (R01015, EC 5.3.1.1). Catalysed by triosephosphate isomerase (TIM): tpiA (AB3G38_24450).
* D-Glucose 6-phosphate <=> 1D-myo-Inositol 3-phosphate (R07324, EC 5.5.1.4). Catalysed by myo-inositol-1-phosphate synthase: AB3G38_08585.
